Cardiolipin Biosynthesis CL(14:1(9Z)/15:0/15:0/24:0) (PW010717)

Organism: Saccharomyces cerevisiae S288C
Source: YMDB

Reactions of these enzymes among the pathway's metabolites
1. PA(14:1(9Z)/15:0) + Hydrogen Ion + Cytidine triphosphate => Pyrophosphate + CDP-DG(14:1(9Z)/15:0); enzyme: Phosphatidate cytidylyltransferase (CDS1), Phosphatidate cytidylyltransferase, mitochondrial (TAM41)
2. CDP-DG(14:1(9Z)/15:0) + Glycerol 3-phosphate => PGP(16:0/16:0) + Hydrogen Ion + Cytidine monophosphate; enzyme: CDP-diacylglycerol--glycerol-3-phosphate 3-phosphatidyltransferase (PGS1)
3. PGP(16:0/16:0) + water => phosphate + PG(16:0/16:0); enzyme: Phosphatidylglycerophosphatase GEP4, mitochondrial (GEP4)
4. PG(16:0/16:0) + CDP-DG(15:0/24:0) => Cytidine monophosphate + Hydrogen Ion + CL(14:1(9Z)/15:0/15:0/24:0); enzyme: Cardiolipin synthase (CRD1)
5. CL(14:1(9Z)/15:0/15:0/24:0) => 1-MLCL(0:0/15:0/15:0/24:0); enzyme: Cld1p (N1P9W4)
6. 2-MLCL(15:0/15:0/24:0/0:0) => CL(14:1(9Z)/15:0/15:0/24:0); enzyme: Taz1p (N1NWI7)

Proteins
Probable 1-acyl-sn-glycerol-3-phosphate acyltransferase (SLC1, YDL052C, P33333); Glycerol-3-phosphate O-acyltransferase 1 (GPT1, YBL011W, P32784); Glycerol-3-phosphate O-acyltransferase 2 (GPT2, YKR067W, P36148); Lysophospholipid acyltransferase (ALE1, YOR175C, Q08548); CDP-diacylglycerol--glycerol-3-phosphate 3-phosphatidyltransferase (PGS1, YCL004W, P25578); Phosphatidate cytidylyltransferase (CDS1, YBR029C, P38221); Cardiolipin synthase (CRD1, YDL142C, Q07560); Lipase 5 (TGL5, YOR081C, Q12043); Lipase 4 (TGL4, YKR089C, P36165); Phosphatidylglycerophosphatase GEP4, mitochondrial (GEP4, YHR100C, P38812); Taz1p (N1NWI7); Cld1p (N1P9W4); Mitochondrial distribution and morphology protein 35 (MDM35, YKL053C-A, O60200); Mitochondrial distribution and morphology protein 10 (MDM10, YAL010C, P18409); Maintenance of mitochondrial morphology protein 1 (MMM1, YLL006W, P41800); Mitochondrial distribution and morphology protein 34 (MDM34, YGL219C, P53083); Phosphatidate cytidylyltransferase, mitochondrial (TAM41, YGR046W, P53230); Protein UPS1, mitochondrial (UPS1, YLR193C, Q05776); Lysophosphatidic acid:oleoyl-CoA acyltransferase 1 (LOA1, YPR139C, Q06508); Mitochondrial distribution and morphology protein 12 (MDM12, YOL009C, Q92328)

Metabolites
Coenzyme A; Glycerol 3-phosphate; Pyrophosphate; LPA(16:0/0:0); Cytidine triphosphate; Palmityl-CoA; Dihydroxyacetone phosphate; Cytidine monophosphate; NADPH; NADP; hexadec-2-enoyl-CoA; palmitoyl-CoA; hydron; water; phosphate; PA(16:0/16:1(9Z)); CL(14:1(9Z)/15:0/15:0/24:0); 1-MLCL(0:0/15:0/15:0/24:0); 2-MLCL(15:0/15:0/24:0/0:0); CDP-DG(14:1(9Z)/15:0); CDP-DG(15:0/24:0); PA(14:1(9Z)/15:0); PGP(16:0/16:0); PG(16:0/16:0); Glycerone phosphate